Cardiolipin Biosynthesis CL(10:0/15:1(9Z)/15:1(9Z)/24:1(11Z)) (PW005055)

Organism: Saccharomyces cerevisiae S288C
Source: YMDB

Proteins
Probable 1-acyl-sn-glycerol-3-phosphate acyltransferase (SLC1, YDL052C, P33333); Glycerol-3-phosphate O-acyltransferase 1 (GPT1, YBL011W, P32784); Glycerol-3-phosphate O-acyltransferase 2 (GPT2, YKR067W, P36148); Lysophospholipid acyltransferase (ALE1, YOR175C, Q08548); CDP-diacylglycerol--glycerol-3-phosphate 3-phosphatidyltransferase (PGS1, YCL004W, P25578); Phosphatidate cytidylyltransferase (CDS1, YBR029C, P38221); Cardiolipin synthase (CRD1, YDL142C, Q07560); Lipase 5 (TGL5, YOR081C, Q12043); Lipase 4 (TGL4, YKR089C, P36165); Phosphatidylglycerophosphatase GEP4, mitochondrial (GEP4, YHR100C, P38812); Taz1p (N1NWI7); Cld1p (N1P9W4); Mitochondrial distribution and morphology protein 35 (MDM35, YKL053C-A, O60200); Mitochondrial distribution and morphology protein 10 (MDM10, YAL010C, P18409); Maintenance of mitochondrial morphology protein 1 (MMM1, YLL006W, P41800); Mitochondrial distribution and morphology protein 34 (MDM34, YGL219C, P53083); Phosphatidate cytidylyltransferase, mitochondrial (TAM41, YGR046W, P53230); Protein UPS1, mitochondrial (UPS1, YLR193C, Q05776); Lysophosphatidic acid:oleoyl-CoA acyltransferase 1 (LOA1, YPR139C, Q06508); Mitochondrial distribution and morphology protein 12 (MDM12, YOL009C, Q92328)

Metabolites
Coenzyme A; Glycerol 3-phosphate; Pyrophosphate; LPA(16:0/0:0); Cytidine triphosphate; Palmityl-CoA; Dihydroxyacetone phosphate; Cytidine monophosphate; NADPH; NADP; hexadec-2-enoyl-CoA; palmitoyl-CoA; hydron; water; phosphate; PA(16:0/16:1(9Z)); CL(10:0/15:1(9Z)/15:1(9Z)/24:1(11Z)); 1-MLCL(0:0/10:0/15:1(9Z)/15:1(9Z)); 2-MLCL(10:0/15:1(9Z)/15:1(9Z)/0:0); CDP-DG(10:0/15:1(9Z)); CDP-DG(15:1(9Z)/24:1(11Z)); PA(10:0/15:1(9Z)); PGP(16:0/16:0); PG(16:0/16:0); Glycerone phosphate

Reactions of these enzymes among the pathway's metabolites
1. PA(10:0/15:1(9Z)) + Hydrogen Ion + Cytidine triphosphate => Pyrophosphate + CDP-DG(10:0/15:1(9Z)); enzyme: Phosphatidate cytidylyltransferase (CDS1), Phosphatidate cytidylyltransferase, mitochondrial (TAM41)
2. CDP-DG(10:0/15:1(9Z)) + Glycerol 3-phosphate => PGP(16:0/16:0) + Hydrogen Ion + Cytidine monophosphate; enzyme: CDP-diacylglycerol--glycerol-3-phosphate 3-phosphatidyltransferase (PGS1)
3. PGP(16:0/16:0) + water => phosphate + PG(16:0/16:0); enzyme: Phosphatidylglycerophosphatase GEP4, mitochondrial (GEP4)
4. PG(16:0/16:0) + CDP-DG(15:1(9Z)/24:1(11Z)) => Cytidine monophosphate + Hydrogen Ion + CL(10:0/15:1(9Z)/15:1(9Z)/24:1(11Z)); enzyme: Cardiolipin synthase (CRD1)
5. CL(10:0/15:1(9Z)/15:1(9Z)/24:1(11Z)) => 1-MLCL(0:0/10:0/15:1(9Z)/15:1(9Z)); enzyme: Cld1p (N1P9W4)
6. 2-MLCL(10:0/15:1(9Z)/15:1(9Z)/0:0) => CL(10:0/15:1(9Z)/15:1(9Z)/24:1(11Z)); enzyme: Taz1p (N1NWI7)